Fatty acid activation in an organism or community that the file does not name
Subsystem of SRR9274874.asm1 (Gibbons-Lab/2021_microbiome_course_data), a genome-scale metabolic model of an organism or community that the file does not name. It holds 7 reactions and 5 genes.
The model file names no subsystems; reactions are grouped by the subsystem or pathway that their identifiers have in BiGG, VMH, KEGG or MetaCyc, so a group may be only a fragment of its pathway.

1. Fatty acid  CoA ligase  hexadecanoate (FACOAL160), EC 6.2.1.3
   ATP + Coenzyme A + Hexadecanoate (n-C16:0) -> AMP + Palmitoyl-CoA (n-C16:0CoA) + Diphosphate  (cytosol)
   Genes: k141_209_14 or k141_22_6 or k141_290_3 or k141_385_24 or k141_431_29

2. Fatty acid  CoA ligase  hexadecenoate (FACOAL161)
   ATP + Coenzyme A + Hexadecenoate (n-C16:1) -> AMP + Hexadecenoyl-CoA (n-C16:1CoA) + Diphosphate  (cytosol)
   Genes: k141_209_14 or k141_22_6 or k141_290_3 or k141_385_24 or k141_431_29

3. Fatty acid  CoA ligase  octadecanoate (FACOAL180), EC 6.2.1.3
   ATP + Coenzyme A + Octadecanoate (n-C18:0) -> AMP + Diphosphate + Stearoyl-CoA (n-C18:0CoA)  (cytosol)
   Genes: k141_209_14 or k141_22_6 or k141_290_3 or k141_385_24 or k141_431_29

4. Fatty acid  CoA ligase  octadecenoate (FACOAL181)
   ATP + Coenzyme A + Octadecenoate (n-C18:1) -> AMP + Octadecenoyl-CoA (n-C18:1CoA) + Diphosphate  (cytosol)
   Genes: k141_209_14 or k141_22_6 or k141_290_3 or k141_385_24 or k141_431_29

5. Fatty-acid--CoA ligase (FACOAL1812)
   ATP + Coenzyme A + Vaccenic acid -> AMP + Diphosphate + Vaccenyl coenzyme A  (cytosol)
   Genes: k141_209_14 or k141_22_6 or k141_290_3

6. Linoleic acid:CoA ligase (AMP-forming) (FACOAL1821), EC 6.2.1.3
   ATP + Coenzyme A + Linoleic acid (all cis C18:2) n-6 -> AMP + Linoleic coenzyme A + Diphosphate  (cytosol)
   Genes: k141_209_14 or k141_22_6 or k141_290_3 or k141_385_24 or k141_431_29

7. Fatty-acid--CoA ligase (octanoate) (FACOAL80), EC 6.2.1.3
   ATP + Coenzyme A + Octanoate (n-C8:0) -> AMP + Octanoyl-CoA (n-C8:0CoA) + Diphosphate  (cytosol)
   Genes: k141_209_14 or k141_22_6 or k141_290_3 or k141_385_24 or k141_431_29